Exchange/demand reaction in Gordonibacter pamelaeae
Subsystem of Gordonibacter_pamelaeae_7_10_1_bT_DSM_19378 (TobyL98/RP2_gutFBA), a genome-scale metabolic model of Gordonibacter pamelaeae. It holds 123 reactions and 103 genes.

1. DM atp(c)
   Water + ATP => proton + hydrogenphosphate + ADP  (cytosol)

2. exchange reaction for Pyridoxamine
   Pyridoxamine <=>  (extracellular space)
   Genes: 657308.3.peg.771

3. exchange reaction for Pyridoxal
   Pyridoxal <=>  (extracellular space)
   Genes: 657308.3.peg.771

4. exchange reaction for Pyridoxine
   Pyridoxine <=>  (extracellular space)
   Genes: 657308.3.peg.771

5. DNA replication
   => DNA replication  (cytosol)
   Genes: 657308.3.peg.1050 and 657308.3.peg.1423 and 657308.3.peg.1443 and 657308.3.peg.175 and 657308.3.peg.1752 and 657308.3.peg.1753 and 657308.3.peg.176 and 657308.3.peg.1880 and 657308.3.peg.1979 and 657308.3.peg.2367 and 657308.3.peg.2536 and 657308.3.peg.2579 and 657308.3.peg.2684 and 657308.3.peg.2920 and 657308.3.peg.830 and 657308.3.peg.846 and 657308.3.peg.847 and 657308.3.peg.850 and 657308.3.peg.852 and 657308.3.peg.92

6. Protein biosynthesis
   => Protein biosynthesis  (cytosol)
   Genes: (657308.3.peg.1103 and 657308.3.peg.1182 and 657308.3.peg.1183 and 657308.3.peg.1184 and 657308.3.peg.1185 and 657308.3.peg.1187 and 657308.3.peg.1286 and 657308.3.peg.134 and 657308.3.peg.1474 and 657308.3.peg.1478 and 657308.3.peg.149 and 657308.3.peg.150 and 657308.3.peg.151 and 657308.3.peg.159 and 657308.3.peg.1662 and 657308.3.peg.1667 and 657308.3.peg.1706 and 657308.3.peg.1707 and 657308.3.peg.1708 and 657308.3.peg.1709 and 657308.3.peg.1710 and 657308.3.peg.1711 and 657308.3.peg.1712 and 657308.3.peg.1713 and 657308.3.peg.1714 and 657308.3.peg.1716 and 657308.3.peg.1717 and 657308.3.peg.1718 and 657308.3.peg.1719 and 657308.3.peg.1720 and 657308.3.peg.1721 and 657308.3.peg.1723 and 657308.3.peg.1724 and 657308.3.peg.179 and 657308.3.peg.1874 and 657308.3.peg.1922 and 657308.3.peg.198 and 657308.3.peg.2038 and 657308.3.peg.2039 and 657308.3.peg.221 and 657308.3.peg.2381 and 657308.3.peg.2382 and 657308.3.peg.2471 and 657308.3.peg.2472 and 657308.3.peg.2484 and 657308.3.peg.2543 and 657308.3.peg.2610 and 657308.3.peg.2630 and 657308.3.peg.2647 and 657308.3.peg.2648 and 657308.3.peg.2649 and 657308.3.peg.2778 and 657308.3.peg.281 and 657308.3.peg.2829 and 657308.3.peg.2830 and 657308.3.peg.2832 and 657308.3.peg.2833 and 657308.3.peg.2834 and 657308.3.peg.2835 and 657308.3.peg.3007 and 657308.3.peg.3031 and 657308.3.peg.33 and 657308.3.peg.346 and 657308.3.peg.411 and 657308.3.peg.451 and 657308.3.peg.581 and 657308.3.peg.614 and 657308.3.peg.637 and 657308.3.peg.674 and 657308.3.peg.675 and 657308.3.peg.767 and 657308.3.peg.828 and 657308.3.peg.829 and 657308.3.peg.832 and 657308.3.peg.854) or (657308.3.peg.1103 and 657308.3.peg.1182 and 657308.3.peg.1183 and 657308.3.peg.1184 and 657308.3.peg.1185 and 657308.3.peg.1187 and 657308.3.peg.1286 and 657308.3.peg.134 and 657308.3.peg.1478 and 657308.3.peg.149 and 657308.3.peg.151 and 657308.3.peg.159 and 657308.3.peg.1662 and 657308.3.peg.1667 and 657308.3.peg.1706 and 657308.3.peg.1707 and 657308.3.peg.1708 and 657308.3.peg.1709 and 657308.3.peg.1710 and 657308.3.peg.1711 and 657308.3.peg.1712 and 657308.3.peg.1713 and 657308.3.peg.1714 and 657308.3.peg.1716 and 657308.3.peg.1717 and 657308.3.peg.1718 and 657308.3.peg.1719 and 657308.3.peg.1720 and 657308.3.peg.1721 and 657308.3.peg.1723 and 657308.3.peg.1724 and 657308.3.peg.179 and 657308.3.peg.1874 and 657308.3.peg.1922 and 657308.3.peg.198 and 657308.3.peg.2038 and 657308.3.peg.2039 and 657308.3.peg.221 and 657308.3.peg.2381 and 657308.3.peg.2382 and 657308.3.peg.2471 and 657308.3.peg.2472 and 657308.3.peg.2484 and 657308.3.peg.2543 and 657308.3.peg.2610 and 657308.3.peg.2630 and 657308.3.peg.2647 and 657308.3.peg.2649 and 657308.3.peg.2778 and 657308.3.peg.281 and 657308.3.peg.2829 and 657308.3.peg.2830 and 657308.3.peg.2832 and 657308.3.peg.2833 and 657308.3.peg.2834 and 657308.3.peg.2835 and 657308.3.peg.3007 and 657308.3.peg.3031 and 657308.3.peg.33 and 657308.3.peg.346 and 657308.3.peg.411 and 657308.3.peg.581 and 657308.3.peg.614 and 657308.3.peg.637 and 657308.3.peg.674 and 657308.3.peg.675 and 657308.3.peg.767 and 657308.3.peg.828 and 657308.3.peg.829 and 657308.3.peg.832 and 657308.3.peg.854) or (657308.3.peg.1103 and 657308.3.peg.1182 and 657308.3.peg.1183 and 657308.3.peg.1184 and 657308.3.peg.1185 and 657308.3.peg.1187 and 657308.3.peg.1286 and 657308.3.peg.134 and 657308.3.peg.149 and 657308.3.peg.151 and 657308.3.peg.159 and 657308.3.peg.1662 and 657308.3.peg.1667 and 657308.3.peg.1706 and 657308.3.peg.1707 and 657308.3.peg.1708 and 657308.3.peg.1709 and 657308.3.peg.1710 and 657308.3.peg.1711 and 657308.3.peg.1712 and 657308.3.peg.1713 and 657308.3.peg.1714 and 657308.3.peg.1716 and 657308.3.peg.1717 and 657308.3.peg.1718 and 657308.3.peg.1719 and 657308.3.peg.1720 and 657308.3.peg.1721 and 657308.3.peg.1723 and 657308.3.peg.1724 and 657308.3.peg.179 and 657308.3.peg.1874 and 657308.3.peg.1922 and 657308.3.peg.198 and 657308.3.peg.2038 and 657308.3.peg.2039 and 657308.3.peg.221 and 657308.3.peg.2381 and 657308.3.peg.2382 and 657308.3.peg.2471 and 657308.3.peg.2472 and 657308.3.peg.2484 and 657308.3.peg.2543 and 657308.3.peg.2610 and 657308.3.peg.2630 and 657308.3.peg.2647 and 657308.3.peg.2648 and 657308.3.peg.2649 and 657308.3.peg.2778 and 657308.3.peg.281 and 657308.3.peg.2829 and 657308.3.peg.2830 and 657308.3.peg.2832 and 657308.3.peg.2833 and 657308.3.peg.2834 and 657308.3.peg.2835 and 657308.3.peg.3007 and 657308.3.peg.3031 and 657308.3.peg.33 and 657308.3.peg.346 and 657308.3.peg.411 and 657308.3.peg.581 and 657308.3.peg.614 and 657308.3.peg.637 and 657308.3.peg.674 and 657308.3.peg.675 and 657308.3.peg.767 and 657308.3.peg.828 and 657308.3.peg.829 and 657308.3.peg.832 and 657308.3.peg.854)

7. RNA transcription
   => RNA transcription  (cytosol)
   Genes: 657308.3.peg.1186 and 657308.3.peg.1347 and 657308.3.peg.1389 and 657308.3.peg.1390 and 657308.3.peg.177 and 657308.3.peg.1887 and 657308.3.peg.326

Boundary reactions, extracellular space, leaves the system: 3-Dehydrochenodeoxycholate; 3-Dehydrocholate; chenodeoxycholate; L-cysteate(1-); L-alanyl-L-aspartate; L-alanyl-L-glutamine; L-alanyl-L-glutamate; L-alanylglycine; L-alanyl-L-histidine; L-alanyl-L-leucine; L-alanyl-L-threonine; arsenite; arsenate; butanesulfonate; Cob(II)alamin; Cadmium; Methanethiol; Cholate; Choline sulfate; carbon dioxide; L-Carnitine; Dimethyl sulfide; Dimethyl sulfoxide; ethanesulfonate; Glycyl-L-asparagine; Glycyl-L-aspartate; Gly-Cys; Glycyl-L-glutamine; Glycyl-L-glutamate; Glycylleucine; Glycyl-L-methionine; Glycylphenylalanine; Glycylproline; Glycyl-L-tyrosine; hexanesulfonate; Hg2+; Isochenodeoxycholate; Isethionic acid; Isocholate; (S)-lactate; L-methionyl-L-alanine; 3-(n-Morpholino)Propanesulfonic Acid; methanesulfonate; Ammonium; Nitrate; O2; Lead; keto-phenylpyruvate; Diphosphate; pyruvate; Sulfite; Succinate; sulfoacetate; Taurine; Tetrathionate; trimethylamine; Trimethylamine N-oxide; thiosulfate(2-); Urea; xanthosine.

Boundary reactions, extracellular space, both ways: acetate; Adenosylcobalamin; L-alanine; L-arabinose; L-argininium(1+); L-asparagine; L-aspartate(1-); calcium(2+); Cob(I)alamin; L-cysteinylglycine; Choline; Chloride; Co2+; Cu2+; L-cysteine; Fe2+; Fe3+; Formate; D-glucose; L-glutamine; L-glutamate(1-); Glycine; Glycerol 3-phosphate; proton; Hydrogen; Water; Hydrogen sulfide; L-histidine; Hypoxanthine; L-isoleucine; potassium; L-leucine; L-lysinium(1+); Maltose; L-methionine; magnesium; Mn2+; Sodium; Nicotinate; NMN; Nitrite; Ornithine; L-phenylalanine; hydrogenphosphate; (R)-Pantothenate; L-proline; Riboflavin; sulfate; L-threonine; L-tryptophan; L-tyrosine; uracil; L-valine; Zinc.

Boundary reactions, cytosol, leaves the system: Produced biomass.

Boundary reactions, cytosol, both ways: 5,6-Dimethylbenzimidazole.

Genes: 657308.3.peg.771, 657308.3.peg.1050, 657308.3.peg.1423, 657308.3.peg.1443, 657308.3.peg.175, 657308.3.peg.1752, 657308.3.peg.1753, 657308.3.peg.176, 657308.3.peg.1880, 657308.3.peg.1979, 657308.3.peg.2367, 657308.3.peg.2536, 657308.3.peg.2579, 657308.3.peg.2684, 657308.3.peg.2920, 657308.3.peg.830, 657308.3.peg.846, 657308.3.peg.847, 657308.3.peg.850, 657308.3.peg.852, 657308.3.peg.92, 657308.3.peg.1103, 657308.3.peg.1182, 657308.3.peg.1183, 657308.3.peg.1184, 657308.3.peg.1185, 657308.3.peg.1187, 657308.3.peg.1286, 657308.3.peg.134, 657308.3.peg.1474, 657308.3.peg.1478, 657308.3.peg.149, 657308.3.peg.150, 657308.3.peg.151, 657308.3.peg.159, 657308.3.peg.1662, 657308.3.peg.1667, 657308.3.peg.1706, 657308.3.peg.1707, 657308.3.peg.1708, 657308.3.peg.1709, 657308.3.peg.1710, 657308.3.peg.1711, 657308.3.peg.1712, 657308.3.peg.1713, 657308.3.peg.1714, 657308.3.peg.1716, 657308.3.peg.1717, 657308.3.peg.1718, 657308.3.peg.1719, 657308.3.peg.1720, 657308.3.peg.1721, 657308.3.peg.1723, 657308.3.peg.1724, 657308.3.peg.179, 657308.3.peg.1874, 657308.3.peg.1922, 657308.3.peg.198, 657308.3.peg.2038, 657308.3.peg.2039, 657308.3.peg.221, 657308.3.peg.2381, 657308.3.peg.2382, 657308.3.peg.2471, 657308.3.peg.2472, 657308.3.peg.2484, 657308.3.peg.2543, 657308.3.peg.2610, 657308.3.peg.2630, 657308.3.peg.2647, 657308.3.peg.2648, 657308.3.peg.2649, 657308.3.peg.2778, 657308.3.peg.281, 657308.3.peg.2829, 657308.3.peg.2830, 657308.3.peg.2832, 657308.3.peg.2833, 657308.3.peg.2834, 657308.3.peg.2835, 657308.3.peg.3007, 657308.3.peg.3031, 657308.3.peg.33, 657308.3.peg.346, 657308.3.peg.411, 657308.3.peg.451, 657308.3.peg.581, 657308.3.peg.614, 657308.3.peg.637, 657308.3.peg.674, 657308.3.peg.675, 657308.3.peg.767, 657308.3.peg.828, 657308.3.peg.829, 657308.3.peg.832, 657308.3.peg.854, 657308.3.peg.1186, 657308.3.peg.1347, 657308.3.peg.1389, 657308.3.peg.1390, 657308.3.peg.177, 657308.3.peg.1887, 657308.3.peg.326